One subsystem of SGB_006 (petemeng/metagenomics-best-practices), a genome-scale metabolic model of an organism or community that the file does not name: 6 reactions and 5 genes.

1. Ethanol:NADP+ oxidoreductase, EC 1.1.1.2
   NADP + Ethanol ⇌ H+ + NADPH + Acetaldehyde  (cytosol)
   Genes: SGB_006__k141_11288_1 or SGB_006__k141_18186_4 or SGB_006__k141_21189_1 or SGB_006__k141_39141_3
   KEGG R00746; MetaNetX MNXR95726

2. Glycerol:NADP+ oxidoreductase, EC 1.1.1.2
   NADP + Glycerol ⇌ H+ + NADPH + D-Glyceraldehyde  (cytosol)
   Genes: SGB_006__k141_11288_1 or SGB_006__k141_18186_4 or SGB_006__k141_21189_1 or SGB_006__k141_39141_3
   KEGG R01041; MetaNetX MNXR95711

3. (R)-Mevalonate:NADP+ oxidoreductase, EC 1.1.1.2
   NADPH + Mevaldate → NADP + Mevalonic acid  (cytosol)
   Genes: SGB_006__k141_11288_1 or SGB_006__k141_18186_4 or SGB_006__k141_21189_1 or SGB_006__k141_39141_3
   KEGG R02247; MetaNetX MNXR107404

4. D-Xylonate hydro-lyase, EC 4.2.1.82
   D-Xylonate → H2O + 2-Dehydro-3-deoxy-D-xylonate  (cytosol)
   Genes: SGB_006__k141_46471_1
   KEGG R02429; MetaNetX MNXR107501

5. indole-3-ethanol:NADP+ oxidoreductase, EC 1.1.1.2
   NADP + Tryptophol ⇌ H+ + NADPH + Indoleacetaldehyde  (cytosol)
   Genes: SGB_006__k141_11288_1 or SGB_006__k141_18186_4 or SGB_006__k141_21189_1 or SGB_006__k141_39141_3
   KEGG R02680; MetaNetX MNXR107662

6. 6-Hydroxyhexanoate:NADP+ oxidoreductase, EC 1.1.1.2
   NADP + 6-Hydroxyhexanoate ⇌ H+ + NADPH + 6-Oxohexanoate  (cytosol)
   Genes: SGB_006__k141_11288_1 or SGB_006__k141_18186_4 or SGB_006__k141_21189_1 or SGB_006__k141_39141_3
   KEGG R05231; MetaNetX MNXR109407

Genes: SGB_006__k141_11288_1, SGB_006__k141_18186_4, SGB_006__k141_21189_1, SGB_006__k141_39141_3, SGB_006__k141_46471_1

Subsystem: ethylene glycol biosynthesis (engineered)